Propanoate metabolism in Bacillus mycoides VD078
Subsystem of AGORA2 Bacillus mycoides VD078, a genome-scale metabolic model of Bacillus mycoides VD078, version 2.01. It holds 15 reactions and 40 genes.

reaction | equation | compartment | EC | gene rule | PMID
2-Hydroxybutyrate:NAD+ Oxidoreductase | 2-Hydroxybutyrate + NAD+ ⇌ 2-Oxobutanoate + H+ + NADH | cytosol | 1.1.1.27 | WP_002064875.1 or III_RS02620 or III_RS17305 or WP_002089250.1 or III_RS03235 or WP_033713146.1 | -
2-Oxobutanoate formate lyase | 2-Oxobutanoate + CoA → Formate + Propanoyl-CoA | cytosol | 2.3.1.54 | III_RS23910 | -
2-Methylcitrate Synthase | H2O + Oxaloacetate + Propanoyl-CoA → 2-methylcitrate(3-) + CoA + H+ | cytosol | 2.3.3.5 | III_RS15580 or III_RS20940 | -
2-methylcitrate dehydratase | 2-methylcitrate(3-) → (Z)-but-2-ene-1,2,3-tricarboxylate + H2O | cytosol | 4.2.1.79 | WP_002085755.1 or III_RS15575 | -
2-Methylisocitrate Dehydratase | (Z)-but-2-ene-1,2,3-tricarboxylate + H2O ⇌ (2S,3R)-3-hydroxybutane-1,2,3-tricarboxylate | cytosol | 4.2.1.99 | III_RS09580 | -
methylisocitrate lyase | (2S,3R)-3-hydroxybutane-1,2,3-tricarboxylate ⇌ Pyruvate + Succinate | cytosol | 4.1.3.30 | WP_002168448.1 or III_RS15570 | -
Malonyl CoA pyruvate carboxytransferase | Malonyl-CoA + Pyruvate ⇌ Acetyl-CoA + Oxaloacetate | cytosol | - | III_RS08075 or WP_002128846.1 | -
S 2 Methyl 3 oxopropanoyl CoA pyruvate carboxyltransferase | (S)-methylmalonyl-CoA(5-) + Pyruvate ⇌ Oxaloacetate + Propanoyl-CoA | cytosol | - | WP_002128846.1 or III_RS08075 | -
Phosphate acetyltransferase | phosphate + Propanoyl-CoA → CoA + Propanoyl phosphate | cytosol | 2.3.1.8 | WP_000067219.1 or III_RS00845 | -
Propionate kinase | ADP + Propanoyl phosphate ⇌ ATP + Propionate | cytosol | 2.7.2.1 | III_RS04475 or WP_002015546.1 | -
Acetate Coenzyme A Ligase (ADP-Forming) | ATP + CoA + Propionate → ADP + phosphate + Propanoyl-CoA | cytosol | 6.2.1.13 | unknown gene and III_RS04350 | -
Acetoacetyl Coenzyme A:Acetate Coa-Transferase | Acetoacetate + ATP + CoA → Acetoacetyl-CoA + AMP + Diphosphate | cytosol | 6.2.1.16 | III_RS14565 and (WP_002168931.1 or III_RS12580 or WP_002167835.1 or WP_002169072.1 or III_RS05010 or WP_002167615.1 or III_RS10495 or III_RS22100 or III_RS14280 or III_RS09520 or III_RS21065) | -
ATP:branched-chain-fatty-acid 1-phosphotransferase | ATP + H+ + Isobutyrate, 2-Methylpropanoate ⇌ 2-Methylpropanoyl phosphate + ADP | cytosol | - | WP_002088068.1 or WP_002126737.1 | -
2-Hydroxybutane-1,2,4-tricarboxylate hydro-lyase | Homocitrate ⇌ H2O + cis-Homoaconitate (iAF692) | cytosol | - | WP_002126948.1 | -
3-Oxopropanoate:NADP+ oxidoreductase (decarboxylating, CoA-acetylating) | CoA + 3-oxopropanoate + NADP+ ⇌ H+ + Malonyl-CoA + NADPH | cytosol | - | III_RS08525 or WP_002014577.1 or III_RS15160 or WP_002168402.1 | -